Helicobacter_pylori (ecoevolab/modelajemetabolico2026): Folate biosynthesis
Organism: Helicobacter pylori
4 reactions and 3 genes.
The model file names no subsystems; reactions are grouped by the subsystem or pathway that their identifiers have in BiGG, VMH, KEGG or MetaCyc, so a group may be only a fragment of its pathway.

1. Dihydroneopterin aldolase
   Dihydroneopterin => 2 Amino 4 hydroxy 6 hydroxymethyl 7 8 dihydropteridine + Glycolaldehyde  (cytosol)
   Genes: OW489_RS00095 [WP_120824151_1]

2. Dihydropteroate synthase
   2 Amino 4 hydroxy 6 hydroxymethyl 7 8 dihydropteridine + 4-Aminobenzoate => Dihydropteroate + H2O  (cytosol)
   Genes: folP [WP_120856622_1]

3. PABB, EC 2.6.1.85
   Chorismate + Ammonium => 4-amino-4-deoxychorismate + H2O  (cytosol)
   Genes: OW489_RS01955 [WP_267286093_1]

4. 5,6,7,8-Tetrahydrofolate:NAD+ oxidoreductase, EC 1.5.1.3
   Folate + 2 H+ + 2 NADH => 2 NAD+ + 5,6,7,8-Tetrahydrofolate  (cytosol)

Genes: OW489_RS00095, folP, OW489_RS01955